Histidine metabolism in an organism or community that the file does not name
Subsystem of SRR9205993.asm1 (Gibbons-Lab/2021_microbiome_course_data), a genome-scale metabolic model of an organism or community that the file does not name. It holds 14 reactions and 16 genes.
The model file names no subsystems; reactions are grouped by the subsystem or pathway that their identifiers have in BiGG, VMH, KEGG or MetaCyc, so a group may be only a fragment of its pathway.

reaction | equation | compartment | EC | gene rule | PMID
Allantoate amidinohydrolase  reversible | Allantoate + H2O <=> (-)-Ureidoglycolate + Urea | cytosol | 3.5.3.4 | - | -
Phosphoribosylpyrophosphate synthetase | ATP + Alpha-D-Ribose 5-phosphate <=> AMP + H+ + 5-Phospho-alpha-D-ribose 1-diphosphate | cytosol | 2.7.6.1 | k141_37_254 | -
ATP phosphoribosyltransferase | ATP + 5-Phospho-alpha-D-ribose 1-diphosphate => Diphosphate + 1-(5-Phosphoribosyl)-ATP | cytosol | 2.4.2.17 | k141_21_69 | -
Phosphoribosyl-ATP pyrophosphatase | H2O + 1-(5-Phosphoribosyl)-ATP => H+ + Diphosphate + 1-(5-Phosphoribosyl)-AMP | cytosol | 3.6.1.31 | k141_27_19 or k141_37_10 or k141_7_22 | -
Phosphoribosyl-AMP cyclohydrolase | H2O + 1-(5-Phosphoribosyl)-AMP => 1-(5-Phosphoribosyl)-5-[(5-phosphoribosylamino)methylideneamino]imidazole-4-carboxamide | cytosol | 3.5.4.19 | k141_37_10 or k141_7_22 | -
1-(5-phosphoribosyl)-5-[(5-phosphoribosylamino)methylideneamino)imidazole-4-carboxamide isomerase | 1-(5-Phosphoribosyl)-5-[(5-phosphoribosylamino)methylideneamino]imidazole-4-carboxamide <=> 5-[(5-phospho-1-deoxyribulos-1-ylamino)methylideneamino]-1-(5-phosphoribosyl)imidazole-4-carboxamide | cytosol | 5.3.1.16 | k141_37_268 | -
Imidazole-glycerol-3-phosphate synthase | L-Glutamine + 5-[(5-phospho-1-deoxyribulos-1-ylamino)methylideneamino]-1-(5-phosphoribosyl)imidazole-4-carboxamide => 5-Amino-1-(5-Phospho-D-ribosyl)imidazole-4-carboxamide + D-erythro-1-(Imidazol-4-yl)glycerol 3-phosphate + L-Glutamate + H+ | cytosol | 2.4.2.-, 4.1.3.- | k141_37_250 or k141_7_235 or (k141_37_250 and k141_7_235) or (k141_43_219 and k141_7_235) | -
Imidazoleglycerol-phosphate dehydratase | D-erythro-1-(Imidazol-4-yl)glycerol 3-phosphate => H2O + 3-(Imidazol-4-yl)-2-oxopropyl phosphate | cytosol | 4.2.1.19 | k141_37_251 | -
Histidinol-phosphate transaminase | L-Glutamate + 3-(Imidazol-4-yl)-2-oxopropyl phosphate => 2-Oxoglutarate + L-Histidinol phosphate | cytosol | 2.6.1.9 | k141_37_42 or k141_43_24 or k141_43_417 | -
Histidinol-phosphatase | H2O + L-Histidinol phosphate => L-Histidinol + Phosphate | cytosol | 3.1.3.15 | k141_12_43 or k141_27_182 or k141_37_251 or k141_37_301 | -
Histidinol dehydrogenase, cytosol | H2O + L-Histidinol + 2 Nicotinamide adenine dinucleotide => 3 H+ + L-Histidine + 2 Nicotinamide adenine dinucleotide - reduced | cytosol | 1.1.1.23 | k141_37_10 | -
Histidinol dehydrogenase | H2O + L-Histidinol + 2 Nicotinamide adenine dinucleotide => 3 H+ + L-Histidine + 2 Nicotinamide adenine dinucleotide - reduced | cytosol | 1.1.1.23 | k141_37_10 | -
Histidinol dehydrogenase step (Histidinal forming) | L-Histidinol + Nicotinamide adenine dinucleotide <=> H+ + L-histidinal + Nicotinamide adenine dinucleotide - reduced | cytosol | - | k141_37_10 | -
Histidinol dehydrogenase (histidine forming) | H2O + L-histidinal + Nicotinamide adenine dinucleotide => 2 H+ + L-Histidine + Nicotinamide adenine dinucleotide - reduced | cytosol | - | k141_37_10 | -

Genes: k141_21_69, k141_37_10, k141_12_43, k141_27_182, k141_37_251, k141_37_301, k141_37_42, k141_43_24, k141_43_417, k141_37_250, k141_7_235, k141_43_219, k141_7_22, k141_27_19, k141_37_268, k141_37_254